One subsystem of GCF_001422545 (apachecolab/GEM-Generation-Pipeline), a genome-scale metabolic model of an organism or community that the file does not name: 16 reactions and 20 genes.
The model file names no subsystems; reactions are grouped by the subsystem or pathway that their identifiers have in BiGG, VMH, KEGG or MetaCyc, so a group may be only a fragment of its pathway.

1. Aspartate kinase, EC 2.7.2.4
   L-Aspartate + ATP <-> 4-Phospho-L-aspartate + ADP  (cytosol)
   Genes: WP_056848973.1 or WP_056851025.1 or WP_056851475.1

2. Aspartate-semialdehyde dehydrogenase, EC 1.2.1.11
   L-Aspartate 4-semialdehyde + NADP+ + Phosphate <-> 4-Phospho-L-aspartate + H+ + NADPH  (cytosol)
   Genes: WP_056851652.1

3. L-allo-threonine dehydrogenase, EC 1.1.1.381
   L-Allo-threonine + NADP+ <-> L-2-Amino-3-oxobutanoate + H+ + NADPH  (cytosol)
   Genes: WP_056850242.1 or WP_056851828.1

4. Homoserine dehydrogenase (NADPH), EC 1.1.1.3
   L-Homoserine + NADP+ <-> L-Aspartate 4-semialdehyde + H+ + NADPH  (cytosol)
   Genes: WP_056849077.1 or WP_056851025.1

5. Dihydrodipicolinate synthase
   L-Aspartate 4-semialdehyde + Pyruvate -> 2,3-Dihydrodipicolinate + 2 H2O + H+  (cytosol)
   Genes: WP_056849191.1 or WP_056851708.1

6. Dihydrodipicolinate reductase (NADPH), EC 1.3.1.26
   2,3-Dihydrodipicolinate + H+ + NADPH -> NADP+ + 2,3,4,5-Tetrahydrodipicolinate  (cytosol)
   Genes: WP_056848691.1

7. Tetrahydrodipicolinate succinylase, EC 2.3.1.117
   H2O + Succinyl-CoA + 2,3,4,5-Tetrahydrodipicolinate -> CoA + N-Succinyl-2-L-amino-6-oxoheptanedioate  (cytosol)
   Genes: WP_056849511.1

8. Succinyldiaminopimelate transaminase, EC 2.6.1.17
   2-Oxoglutarate + N-Succinyl-LL-2,6-diaminoheptanedioate <-> L-Glutamate + N-Succinyl-2-L-amino-6-oxoheptanedioate  (cytosol)
   Genes: WP_056848891.1

9. Homoserine kinase, EC 2.7.1.39
   ATP + L-Homoserine -> ADP + H+ + O-Phospho-L-homoserine  (cytosol)
   Genes: WP_056851026.1

10. Threonine synthase, EC 4.2.3.1
   H2O + O-Phospho-L-homoserine -> Phosphate + L-Threonine  (cytosol)
   Genes: WP_056851027.1

11. Threonine aldolase, EC 4.1.2.48, 4.1.2.5
   L-Threonine -> Acetaldehyde + Glycine  (cytosol)
   Genes: WP_056851165.1 or WP_056851728.1

12. Succinyl-diaminopimelate desuccinylase, EC 3.5.1.18
   H2O + N-Succinyl-LL-2,6-diaminoheptanedioate -> LL-2,6-Diaminoheptanedioate + Succinate  (cytosol)

13. Diaminopimelate epimerase, EC 5.1.1.7
   LL-2,6-Diaminoheptanedioate <-> Meso-2,6-Diaminoheptanedioate  (cytosol)
   Genes: WP_056848305.1

14. Diaminopimelate decarboxylase, EC 4.1.1.20
   Meso-2,6-Diaminoheptanedioate + H+ -> CO2 + L-Lysine  (cytosol)
   Genes: WP_056848974.1 or WP_056850254.1

15. Lysine decarboxylase, EC 4.1.1.18
   H+ + L-Lysine -> 1,5-Diaminopentane + CO2  (cytosol)
   Genes: WP_029289075.1

16. L-allo-Threonine Aldolase
   L-Allo-threonine -> Acetaldehyde + Glycine  (cytosol)
   Genes: WP_056851165.1 or WP_056851728.1

Genes: WP_056851652.1, WP_056848973.1, WP_056851025.1, WP_056851475.1, WP_056850242.1, WP_056851828.1, WP_056848974.1, WP_056850254.1, WP_056848305.1, WP_056848691.1, WP_056849191.1, WP_056851708.1, WP_056849077.1, WP_056851026.1, WP_029289075.1, WP_056848891.1, WP_056849511.1, WP_056851165.1, WP_056851728.1, WP_056851027.1

Subsystem: Threonine and Lysine Metabolism